Exchange and demand reactions in Bifidobacterium longum
Subsystem of Bifidobacterium_longum_MODEL (pavan-kumar-s/community_modelling), a genome-scale metabolic model of Bifidobacterium longum. It holds 113 reactions.

Boundary reactions, extracellular space, both ways: L-Glutamate; gly-glu-L; Thiamin; Gly-Met; O2; Uracil; ala-L-Thr-L; Co2+; D-Fructose; Heme; Chitobiose; Sorbitol; L-Tyrosine; BIOT; NH3; L-Aspartate; Ala-Ala; GLUM; Maltose; Myristic acid; L-Isoleucine; Cbl; Methane; K+; Mg; Ala-His; L-Histidine; Riboflavin; Pb; ala-L-asp-L; Cys-Gly; Sucrose; Spermidine; fe3; L-Lysine; H+; L-Methionine S-oxide; Zn2+; L-Arginine; gly-pro-L; ddca; Thymine; L-Leucine; Niacin; CoA; Cd2+; H2; D-Mannose; 1,2-Diacyl-sn-glycerol dioctadecanoyl; Salicin; Hg2+; Gly-Leu; Gly-Phe; met-L-ala-L; Fe2+; N-Acetyl-D-glucosamine; L-Proline; Gly-Cys; Mn2+; ala-L-glu-L; Glycerol; H2O; Dulcose; Gly-Gln; Fe-enterochlin; Sulfate; Enterobactin; Maltohexaose; D-Methionine; Ala-Gln; L-Valine; 5-Aminolevulinate; L-Arabinose; Galactose; Glycine; Ala-Leu; L-alanylglycine; L-Threonine; Amylotriose; L-Asparagine; XAN; gly-asp-L; D-Arabinose; L-Tryptophan; Ni2+; CO2; Putrescine; L-Methionine; Cu2+; Gly-Tyr; L-Alanine; S-Adenosyl-L-methionine; Cl-; Methanol; PPi; Pyridoxal; L-Glutamine; L-Cysteine; TRHL; L-Phenylalanine; Xylose; L-Serine; Ursin; gly-asn-L; D-Glucose; Ca2+; L-methionine R-oxide; Na+; PAN; Folate; D-Mannitol; Phosphate.
Boundary reactions, cytosol, leaves the system: Biomass.